1261057.4 (emmamglass/bacterialvaginosis_interactions): Thiamine metabolism
Organism: Gardnerella vaginalis JCP7275
7 reactions and 6 genes.
The model file names no subsystems; reactions are grouped by the subsystem or pathway that their identifiers have in BiGG, VMH, KEGG or MetaCyc, so a group may be only a fragment of its pathway.
Identifiers like gvg:HMPREF0421_20208 are KEGG genes, often of other species, which seem to stand in for this genome's matching genes.

- 4-Methyl-5--2-hydroxyethyl-thiazole + ATP <-> 4-Methyl-5--2-phosphoethyl-thiazole + ADP + H+ in the cytosol. Hydroxyethylthiazole Kinase (EC 2.7.1.50), encoded by gvg:HMPREF0421_20208 or gvg:HMPREF0421_20554.
- Toxopyrimidine + ATP <-> ADP + H+ + 4-Amino-5-phosphomethyl-2-methylpyrimidine in the cytosol. Hydroxymethylpyrimidine Kinase (Phosphorylating) (EC 2.7.1.49), encoded by gvg:HMPREF0421_20209.
- 4-Amino-5-phosphomethyl-2-methylpyrimidine + ATP <-> 4-Amino-2-methyl-5-diphosphomethylpyrimidine + ADP in the cytosol. Hydroxymethylpyrimidine Phosphokinase (EC 2.7.4.7), encoded by gvg:HMPREF0421_20209.
- Glycine -> Iminoglycine + 2 H+ in the cytosol. glycine oxidase (EC 1.4.3.19), encoded by gva:HMPREF0424_1286.
- Thiamine phosphate + H2O -> Thiamin + Phosphate + H+ in the cytosol. Rxnqt-4191.D (EC 3.1.3.-, 3.1.3.100, 3.1.3.2), encoded by psuu:Psuf_007680.
- ATP + Thiamin <-> AMP + TPP + H+ in the cytosol. Thiamine Pyrophosphokinase (EC 2.7.6.2), encoded by gvg:HMPREF0421_21167.
- H2O + TPP <-> Phosphate + H+ + Thiamine phosphate in the cytosol. Thiamin Diphosphate Phosphohydrolase (EC 3.6.1.15), encoded by psuu:Psuf_007680.

Genes: psuu:Psuf_007680, gvg:HMPREF0421_20208, gvg:HMPREF0421_20554, gvg:HMPREF0421_20209, gva:HMPREF0424_1286, gvg:HMPREF0421_21167